# RNA polymerase - Chlamydia trachomatis K/SotonK1
KEGG pathway ctrk03020
Organism: Chlamydia trachomatis K/SotonK1 (Prokaryotes > Bacteria > Chlamydiota > Chlamydia)
Derived from the reference map by orthology, which does not show that the pathway is active here.
Class: Genetic Information Processing > Transcription

## Genes
SOTONK1_00324: DNA-directed RNA polymerase subunit beta [K03043; EC 2.7.7.6]
SOTONK1_00323: DNA-directed RNA polymerase subunit beta' [K03046; EC 2.7.7.6]
SOTONK1_00538: DNA-directed RNA polymerase subunit alpha [K03040; EC 2.7.7.6]
